AGORA2 Streptococcus agalactiae MRI Z1 219: CoA synthesis
Organism: Streptococcus agalactiae MRI Z1 219
10 reactions and 11 genes.

- 2-Dehydropantoate <-> 3-methyl-2-oxobutanoate + formaldehyde in the cytosol. 2 dehydropantoate formaldehyde lyase 3 methyl 2 oxobutanoate forming, encoded by SAG0167_RS116820.
- apoprotein + CoA -> acyl carrier protein + H+ + adenosine 3,5-bismonophosphate(4-) in the cytosol. acyl-carrier protein synthase (EC 2.7.8.7), encoded by SAG0167_RS113630 or (WP_000448264.1 or SAG0167_RS113555).
- 2-Dehydropantoate + H+ + NADPH -> NADP+ + (R)-Pantoate in the cytosol. 2-dehydropantoate 2-reductase (EC 1.1.1.169), encoded by 1154882.3.1942.peg.
- ATP + (R)-Pantothenate -> D-4-Phosphopantothenate + ADP + H+ in the cytosol. Pantothenate Kinase (EC 2.7.1.33), encoded by 1154882.3.1682_7.peg.
- D-4-Phosphopantothenate + ATP + L-cysteine -> N-((R)-4-Phosphopantothenoyl)-L-cysteine + AMP + H+ + Diphosphate in the cytosol. Phosphopantothenate-Cysteine Ligase (EC 6.3.2.-, 6.3.2.5), encoded by SAG0167_RS117370.
- N-((R)-4-Phosphopantothenoyl)-L-cysteine + H+ -> CO2 + Pantetheine 4-phosphate in the cytosol. Phosphopantothenoylcysteine Decarboxylase (EC 4.1.1.36), encoded by 1154882.3.785.peg.
- ATP + H+ + Pantetheine 4-phosphate -> Dephospho-CoA + Diphosphate in the cytosol. Phosphopantetheine Adenylyltransferase (Ec 2.7.7.3), encoded by 1154882.3.1064_15.peg.
- ATP + Dephospho-CoA -> ADP + CoA + H+ in the cytosol. Dephospho Coenzyme A Kinase (EC 2.7.1.24), encoded by 1154882.3.2078_12.peg.
- ATP + pantetheine <-> ADP + H+ + Pantetheine 4-phosphate in the cytosol. ATP:Pantothenate 4-Phosphotransferase (EC 2.7.1.33), encoded by 1154882.3.1682_7.peg.
- D-4-Phosphopantothenate + CTP + L-cysteine -> N-((R)-4-Phosphopantothenoyl)-L-cysteine + CMP + H+ + Diphosphate in the cytosol. (R)-4-Phosphopantothenate:L-Cysteine Ligase Ec:6.3.2.5, encoded by 1154882.3.784.peg.